formaldehydeassimilationIII(dihydroxyacetonecycle) in an organism or community that the file does not name
Subsystem of PlantCoreMetabolism v1.3.0 (Toepfer-Lab/cobramod), a genome-scale metabolic model of an organism or community that the file does not name. It holds 16 reactions.

1. F16ALDOLASE-RXN:Fructose-bisphosphate aldolase, EC 4.1.2.13
   FRUCTOSE-16-DIPHOSPHATE <-> Glyceraldehyde3-phosphate + DIHYDROXY-ACETONE-PHOSPHATE  (plastid)

2. TRIOSEPISOMERIZATION-RXN:Triosephosphate isomerase, EC 5.3.1.1
   Glyceraldehyde3-phosphate <-> DIHYDROXY-ACETONE-PHOSPHATE  (plastid)

3. 1TRANSKETO-RXN:Transketolase, EC 2.2.1.1
   Glyceraldehyde3-phosphate + D-SEDOHEPTULOSE-7-P <-> XYLULOSE-5-PHOSPHATE + RIBOSE_5P  (plastid)

4. RIB5PISOM-RXN:Ribose 5-phosphate epimerase, EC 5.3.1.6
   RIBOSE_5P <-> RIBULOSE-5P  (plastid)

5. RIBULP3EPIM-RXN:ribulose phosphate 3-epimerase, EC 5.1.3.1
   RIBULOSE-5P <-> XYLULOSE-5-PHOSPHATE  (plastid)

6. 2TRANSKETO-RXN:Transketolase, EC 2.2.1.1
   XYLULOSE-5-PHOSPHATE + ERYTHROSE-4P <-> FRUCTOSE-6P + Glyceraldehyde3-phosphate  (plastid)

7. TRANSALDOL-RXN:Transaldolase, EC 2.2.1.2
   Glyceraldehyde3-phosphate + D-SEDOHEPTULOSE-7-P <-> ERYTHROSE-4P + FRUCTOSE-6P  (plastid)

8. GAPOXNPHOSPHN-RXN:Glyceraldehyde 3-phosphate dehydrogenase (phosphorylating), EC 1.2.1.12
   Glyceraldehyde3-phosphate + Pi + NAD <-> H+ + NADH + 1,3-Bisphospho-D-glycerate  (plastid)

9. PHOSGLYPHOS-RXN:Phosphoglycerate kinase, EC 2.7.2.3
   0.9 ATP + 0.1 aATP + 0.1 H+ + 3-Phosphoglycerate <-> 0.2 aADP + 1,3-Bisphospho-D-glycerate + 0.8 ADP  (plastid)

10. F16ALDOLASE-RXN:Fructose-bisphosphate aldolase, EC 4.1.2.13
   FRUCTOSE-16-DIPHOSPHATE <-> DIHYDROXY-ACETONE-PHOSPHATE + Glyceraldehyde3-phosphate  (cytoplasm)

11. TRIOSEPISOMERIZATION-RXN:Triosephosphate isomerase, EC 5.3.1.1
   Glyceraldehyde3-phosphate <-> DIHYDROXY-ACETONE-PHOSPHATE  (cytoplasm)

12. GAPOXNPHOSPHN-RXN:Glyceraldehyde 3-phosphate dehydrogenase (phosphorylating), EC 1.2.1.12
   Glyceraldehyde3-phosphate + 0.7 Pi + NAD + 0.3 aPi <-> 1.3 H+ + NADH + 1,3-Bisphospho-D-glycerate  (cytoplasm)

13. PHOSGLYPHOS-RXN:Phosphoglycerate kinase, EC 2.7.2.3
   0.15 H+ + 3-Phosphoglycerate + 0.65 ATP + 0.35 aATP <-> 0.5 ADP + 1,3-Bisphospho-D-glycerate + 0.5 aADP  (cytoplasm)

14. RIBULP3EPIM-RXN:ribulose phosphate 3-epimerase, EC 5.1.3.1
   RIBULOSE-5P <-> XYLULOSE-5-PHOSPHATE  (cytoplasm)

15. F16BDEPHOS-RXN:Fructose-bisphosphatase, EC 3.1.3.11
   0.3 H+ + FRUCTOSE-16-DIPHOSPHATE + H2O -> FRUCTOSE-6P + 0.3 aPi + 0.7 Pi  (cytoplasm)

16. F16BDEPHOS-RXN:Fructose-bisphosphatase, EC 3.1.3.11
   FRUCTOSE-16-DIPHOSPHATE + H2O -> Pi + FRUCTOSE-6P  (plastid)